# Phosphotransferase system (PTS) - Sorangium cellulosum So ce56
KEGG pathway scl02060
Organism: Sorangium cellulosum So ce56 (Prokaryotes > Bacteria > Myxococcota > Sorangium)
Genes are placed on KEGG's reference pathway by orthology. The organism may not use every step.
Class: Environmental Information Processing > Membrane transport

Interactions and regulation (reference wiring, genes placed by orthology):
* Key: -> activation, -| inhibition, => induced expression, =| repressed expression, --- binding, -+- dissociation, ..> indirect effect, -/- lost interaction, ... state change.
* ptsI -> ptsH (phosphorylation)
* ptsI -> fruB/ptsH (phosphorylation)
* Nitrogen is linked to ptsN/sce5768 [ptsN] (relation type not given)

Genes:
* ptsI (sce5764): Phosphoenolpyruvate--protein phosphotransferase. [K08483; EC 2.7.3.9]
* ptsH (sce5765): Phosphocarrier protein HPr [K02784]
* fruB (sce2489): Fructose-specific MTP [K23993; EC 2.7.3.9, 2.7.1.202]
* ptsP (sce8622): phosphoenolpyruvate-protein phosphotransferase [K08484; EC 2.7.3.9]
* ptsN (sce2509): nitrogen regulatory IIA protein [K02806; EC 2.7.1.-]
* sce5768: Nitrogen regulatory IIA protein homolog [K02806; EC 2.7.1.-]
